One subsystem of P3_E8 (Mvgnu/glyclact), a genome-scale metabolic model of an organism or community that the file does not name: 8 reactions and 2 genes.
The model file names no subsystems; reactions are grouped by the subsystem or pathway that their identifiers have in BiGG, VMH, KEGG or MetaCyc, so a group may be only a fragment of its pathway.

- 5-Amino-2-oxopentanoate ⇌ 1-Pyrroline-2-carboxylate + H2O + H+ in the cytosol. 1 Pyrroline 2 carboxylate cyclation, spontaneous (no gene).
- Beta Alaninamide + H2O → Beta-Alanine + Ammonium in the cytosol. Beta Alaninamide amidohydrolase, encoded by PINHENFL_03077 or PINHENFL_04448.
- Beta alanylL alanine + H2O → D-Alanine + L-Alanine in the cytosol. Beta alanine L alanine dipeptidase, encoded by PINHENFL_04448.
- Beta alanyl beta alanine + H2O → 2 D-Alanine in the cytosol. Beta alanine beta alanine dipeptidase, encoded by PINHENFL_04448.
- Beta alanylL glycine + H2O → D-Alanine + Glycine in the cytosol. Beta alanine L glycine dipeptidase, encoded by PINHENFL_04448.
- Beta alanylL leucine + H2O → D-Alanine + L-Leucine in the cytosol. Beta alanine L leucine dipeptidase, encoded by PINHENFL_04448.
- H2O + Leucylleucine ⇌ 2 L-Leucine in the cytosol. Hydrolysis of Leucylleucine in the small intestine for cellular uptake (EC 3.4.13), no gene assigned.
- Glycylglycine + H2O → 2 Glycine in the cytosol. Hydrolysis of glycylycine for uptake, no gene assigned.

Genes: PINHENFL_03077, PINHENFL_04448

Subsystem: Alternate Carbon and Nitrogen source, Dipeptide Metabolism